Pathway: Teichoic acid biosynthesis - Klebsiella pneumoniae CG43
KEGG pathway kpi00552
Organism: Klebsiella pneumoniae CG43 (Prokaryotes > Bacteria > Enterobacteria > Klebsiella)
Projected from a reference pathway through KEGG orthologs, so not all of it need apply to this organism.
Class: Metabolism > Glycan biosynthesis and metabolism

Teichoic acids (TAs) are a class of cell surface glycopolymers found in the cell wall of Gram-positive bacteria. They are anionic polymers consisting of glycerol phosphate (GroP) or ribitol phosphate (RboP) repeat units linked by phosphodiester bonds. There are two types of teichoic acids: wall teichoic acid (WTA), which is attached to peptidoglycan by a disaccharide linkage unit, and lipoteichoic acid (LTA), which is attached to the plasma membrane by the Glc-DAG anchor. The repat units of both WTA and LTA may further be modified by glycosyl residues and/or D-alanine esters, generating structural variations.

Reactions:
- di-trans,poly-cis-Undecaprenyl diphosphate => di-trans,poly-cis-Undecaprenyl phosphate. di-trans,poly-cis-Undecaprenyl diphosphate + H2O <=> di-trans,poly-cis-Undecaprenyl phosphate + Orthophosphate (R05627, EC 3.6.1.27). Catalysed by undecaprenyl-diphosphatase: D364_17825; undecaprenyl-diphosphatase: D364_04585.
- UDP-N-acetyl-D-glucosamine + di-trans,poly-cis-Undecaprenyl phosphate => N-Acetyl-alpha-D-glucosaminyl-diphospho-ditrans,octacis-undecaprenol. UDP-N-acetyl-D-glucosamine + di-trans,poly-cis-Undecaprenyl phosphate <=> N-Acetyl-alpha-D-glucosaminyl-diphospho-ditrans,octacis-undecaprenol + UMP (R12859, EC 2.7.8.33). Catalysed by UDP-GlcNAc:undecaprenyl-phosphate/decaprenyl-phosphate GlcNAc-1-phosphate transferase: D364_21825.
